De Novo Triacylglycerol Biosynthesis TG(i-20:0/a-15:0/14:0) (PW149401)

Organism: Mus musculus
Category: Metabolic
Propagated by homology from PW041150

Summary
A triglyceride (TG, triacylglycerol, TAG, or triacylglyceride) is an ester derived from glycerol and three fatty acids. Triglycerides are the main constituents of body fat in humans and other animals, as well as vegetable fat. They are also present in the blood to enable the bidirectional transference of adipose fat and blood glucose from the liver, and are a major component of human skin oils. (Wikipedia) De novo biosynthesis of triglycerides is also known as the phosphatidic acid pathway, and it is mainly associated with the liver and adipose tissue. All membrane-localized enzymes are coloured dark green in the image. First, dihydroxyacetone phosphate (or glycerone phosphate) from glycolysis is used by the cytosolic enzyme glycerol-3-phosphate dehydrogenase [NAD(+)] to synthesize sn-glycerol 3-phosphate. Second, the mitochondrial outer membrane enzyme glycerol-3-phosphate acyltransferase esterifies an acyl-group to the sn-1 position of sn-glycerol 3-phosphate to form 1-acyl-sn-glycerol 3-phosphate (lysophosphatidic acid or LPA). The next three steps are localized to the endoplasmic reticulum membrane. The enzyme 1-acyl-sn-glycerol-3-phosphate acyltransferase converts LPA into phosphatidic acid (1,2-diacyl-sn-glycerol 3-phosphate) by esterifying an acyl-group to the sn-2 position of the glycerol backbone. Next, magnesium-dependent phosphatidate phosphatase catalyzes the conversion of phosphatidic acid into diacylglycerol. Last, the enzyme diacylglycerol O-acyltransferase synthesizes triacylglycerol from diacylglycerol and a fatty acyl-CoA.

Proteins
Glycerol-3-phosphate dehydrogenase [NAD(+)], cytoplasmic (Gpd1, P13707)

Metabolites
Anteisopentadecanoyl-CoA; Coenzyme A; DG(i-20:0/a-15:0/0:0); Dihydroxyacetone phosphate; Glycerol 3-phosphate; Hydrogen Ion; Isoeicosanoyl-CoA; LysoPA(i-20:0/0:0); NAD; NADH; PA(i-20:0/a-15:0); Phosphate; Tetradecanoyl-CoA ; TG(i-20:0/a-15:0/14:0); Water

Reactions among these elements
1. Dihydroxyacetone phosphate + NADH => Glycerol 3-phosphate + NAD; catalyst: Glycerol-3-phosphate dehydrogenase [NAD(+)], cytoplasmic (Gpd1)
2. Isoeicosanoyl-CoA + Glycerol 3-phosphate => Coenzyme A + LysoPA(i-20:0/0:0); catalyst: Glycerol-3-phosphate acyltransferase (Gpam)
3. LysoPA(i-20:0/0:0) + Anteisopentadecanoyl-CoA => Coenzyme A + PA(i-20:0/a-15:0); catalyst: 1-Acyl-sn-glycerol-3-phosphate acyltransferase (Agpat2)
4. PA(i-20:0/a-15:0) + Water => DG(i-20:0/a-15:0/0:0) + Phosphate; catalyst: Phosphatidate phosphatase (Lpin1)
5. DG(i-20:0/a-15:0/0:0) + Tetradecanoyl-CoA  => TG(i-20:0/a-15:0/14:0) + Coenzyme A; catalyst: Diacylglycerol O-acyltransferase